AGORA2 Salmonella enterica subsp enterica serovar Agona str SH11G1113: genome-scale metabolic model of Salmonella enterica subsp enterica serovar Agona str SH11G1113 (version 2.01)
AGORA2 reconstructs the metabolism of human-associated microbes: drafts from KBase/ModelSEED refined with the DEMETER pipeline (Heinken et al. 2023, PMID 36658342).

The model has 2328 reactions, 2104 metabolites and 1463 genes. Metabolites by compartment: cytosol 1692, extracellular space 206, periplasm 206.

Subsystems (reactions, genes):
- Transport, periplasmatic: 431, 0
- Exchange/demand reaction: 224, 112
- Glycerophospholipid metabolism: 206, 68
- Fatty acid synthesis: 131, 11
- Nucleotide interconversion: 84, 70
- Xenobiotics metabolism: 45, 41
- Arginine and proline metabolism: 40, 67
- Cell wall biosynthesis: 38, 43
- Glycolysis/gluconeogenesis: 37, 68
- Vitamin B12 metabolism: 36, 31
- Valine, leucine, and isoleucine metabolism: 33, 37
- Pyruvate metabolism: 33, 65
- Reactions with no subsystem: 32, 22
- Lipopolysaccharide biosynthesis: 30, 32
- Pentose phosphate pathway: 29, 56
- Methionine and cysteine metabolism: 29, 38
- Pentose and glucuronate interconversions: 28, 56
- Folate metabolism: 28, 29
- Fructose and mannose metabolism: 28, 59
- Ubiquinone and other terpenoid-quinone biosynthesis: 24, 18
- Starch and sucrose metabolism: 24, 30
- Citric acid cycle: 23, 39
- Pyrimidine synthesis: 23, 19
- Lysine metabolism: 22, 24
- Glycine, serine, alanine, and threonine metabolism: 22, 36
- Fatty acid oxidation: 21, 19
- Flavonoid, isoflavonoid, and polyphenol metabolism: 21, 20
- Tyrosine metabolism: 20, 29
- Aminosugar metabolism: 20, 36
- NAD metabolism: 20, 30
- Biotin metabolism: 19, 12
- Terpenoid backbone biosynthesis: 19, 18
- Phenylalanine metabolism: 19, 29
- Peptide metabolism: 18, 8
- Histidine metabolism: 18, 27
- Inositol phosphate metabolism: 17, 21
- Purine catabolism: 17, 21
- Miscellaneous: 17, 28
- Propanoate metabolism: 16, 35
- Pyrimidine catabolism: 16, 21
- Tryptophan metabolism: 16, 26
- Glyoxylate and dicarboxylate metabolism: 15, 40
- Vitamin B6 metabolism: 15, 22
- Vitamin B2 metabolism: 15, 18
- Thiamine metabolism: 15, 23
- Purine synthesis: 13, 13
- CoA synthesis: 12, 12
- Glutamate metabolism: 12, 19
- Sulfur metabolism: 12, 20
- Alanine and aspartate metabolism: 12, 18
- Drug metabolism: 11, 2
- Sphingolipid metabolism: 10, 8
- Galactose metabolism: 10, 22
- Ascorbate and aldarate metabolism: 9, 19
- Glutathione metabolism: 9, 21
- Heme synthesis: 9, 11
- Butanoate metabolism: 8, 9
- Aminobenzoate degradation: 8, 10
- Beta-alanine metabolism: 8, 19
- Urea cycle: 8, 22
- N-glycan degradation: 8, 10
- Others: 7, 10
- Methane metabolism: 6, 8
- Plant polysaccharide degradation: 6, 4
- Nucleotide sugar metabolism: 6, 22
- Unassigned: 6, 19
- Cholesterol metabolism: 5, 6
- O-glycan degradation: 5, 5
- Nucleotide salvage pathway: 4, 5
- Phenylpropanoid biosynthesis: 4, 2
- Steroid metabolism: 4, 6
- Squalene and cholesterol synthesis: 4, 9
- Geraniol degradation: 4, 11
- Nitrogen metabolism: 4, 4
- Vitamin A metabolism: 4, 8
- Zeatin biosynthesis: 3, 3
- Fluorobenzoate degradation: 3, 1
- Tetrahydrobiopterin metabolism: 3, 2
- Primary amine metabolism: 3, 3
- Bile acid metabolism: 3, 2
- Fatty acid biosynthesis: 3, 2
- Taurine and hypotaurine metabolism: 3, 7
- Selenoamino acid metabolism: 3, 4
- ROS detoxification: 3, 10
- Toluene degradation: 2, 3
- Atrazine degradation: 2, 2
- Benzoate degradation: 2, 3
- Oxidative phosphorylation: 2, 4
- Biosynthesis of siderophore group nonribosomal peptides: 2, 3
- Nicotine degradation: 2, 3
- tRNA Charging: 2, 3
- Xylene degradation: 2, 2
- Histone phosphorylation: 2, 5
- Limonene and pinene degradation: 2, 3
- Naphthalene degradation: 2, 2
- Carbon fixation pathways in prokaryotes: 1, 4
- alpha-Linolenic acid metabolism: 1, 1
- Glycine, serine and threonine metabolism: 1, 1
- Phosphonate and phosphinate metabolism: 1, 1
- C5-branched dibasic acid metabolism: 1, 2
- Inorganic ion metabolism: 1, 1
- Arachidonic acid metabolism: 1, 2
- D-Arginine and D-ornithine metabolism: 1, 2
- Oxalate metabolism: 1, 2
- Cyanoamino acid metabolism: 1, 3
- Aminophosphonate metabolism: 1, 2
- CoA catabolism: 1, 2
- Lipoate metabolism: 1, 3
- Phosphatidylinositol phosphate metabolism: 1, 1
- Carbon fixation in photosynthetic organisms: 1, 1
- Isoquinoline alkaloid biosynthesis: 1, 1
- Bile acid synthesis: 1, 5